A KEGG organism pathway
Organism: Aeromonas sp. CU5 (Prokaryotes > Bacteria > other Gammaproteobacteria > Aeromonas)
The steps and any description are KEGG's general ones. This genome's genes are matched to them by orthology.

Interactions and regulation (reference wiring, genes placed by orthology):
* CK911_09030 [iscS] activates CK911_04830 [tusA]/CK911_16800 [tusA].
* CK911_04830 [tusA]/CK911_16800 [tusA] activates CK911_15780 [tusD].
* CK911_15780 [tusD] activates tusC and CK911_01875 [tusE].
* CK911_01875 [tusE] activates mnmA by binding.
* CK911_02810 [moaD] binds moeB.
* CK911_02810 [moaD] activates CK911_02815 [MOCS2B].
* CK911_12725 [ynjE] is linked to CK911_09030 [iscS] (relation type not given).
* CK911_09030 [iscS] activates moeB.
* dsrH activates tusC.
* CK911_09030 [iscS] activates CK911_04430 [thiI].
* CK911_04430 [thiI] binds CK911_19050 [thiF].
* thiS activates CK911_19050 [thiF].

Genes:
* CK911_09030: IscS subfamily cysteine desulfurase [K04487; EC 2.8.1.7]
* CK911_04830: SirA family protein [K04085; EC 2.8.1.-]
* CK911_16800: sulfurtransferase TusA [K04085; EC 2.8.1.-]
* dsrH (CK911_15770): sulfurtransferase complex subunit TusB [K07237]
* tusC (CK911_15775): sulfurtransferase complex subunit TusC [K07236]
* CK911_15780: sulfurtransferase complex subunit TusD [K07235; EC 2.8.1.-]
* [EC:2.8.1.-]
* CK911_01875: sulfurtransferase TusE [K11179; EC 2.8.1.-]
* mnmA (CK911_11030): tRNA 2-thiouridine(34) synthase MnmA [K00566; EC 2.8.1.13]
* CK911_02815: molybdopterin synthase catalytic subunit MoaE [K03635; EC 2.8.1.12]
* CK911_02760: GTP 3',8-cyclase MoaA [K03639; EC 4.1.99.22]
* CK911_02810: molybdopterin synthase sulfur carrier subunit [K03636]
* CK911_12725: sulfurtransferase [K21028; EC 2.8.1.11]
* moeB (CK911_02865): molybdopterin-synthase adenylyltransferase MoeB [K21029; EC 2.7.7.80]
* moaC (CK911_02805): cyclic pyranopterin monophosphate synthase MoaC [K03637; EC 4.6.1.17]
* CK911_12710: molybdopterin adenylyltransferase [K03831; EC 2.7.7.75]
* moaB (CK911_02800): molybdenum cofactor biosynthesis protein [K03638; EC 2.7.7.75]
* CK911_04430: tRNA 4-thiouridine(8) synthase ThiI [K03151; EC 2.8.1.4]
* thiS (CK911_19055): thiamine biosynthesis protein ThiS [K03154]
* CK911_19050: molybdopterin-synthase adenylyltransferase MoeB [K03148; EC 2.7.7.73]

This pathway is Sulfur relay system - Aeromonas sp. CU5.
KEGG pathway aem04122
Class: Genetic Information Processing > Folding, sorting and degradation

Ubiquitin and ubiquitin-like proteins (Ubls) are signalling messengers that control many cellular functions, such as cell proliferation, apoptosis, and DNA repair. It is suggested that Ub-protein modification evolved from prokaryotic sulfurtransfer systems. Molybdenum cofactor (Moco) and thiamin are sulfur-containing cofactors whose biosynthesis includes a key sulfur transfer step that uses unique sulfur carrier proteins, MoaD and ThiS. Ubiquitin, MoaD, and ThiS are all structurally related proteins whose C-termini are activated through adenylation by homologous E1-like enzymes. s2T biosynthesis may share similar chemistry with Moco and thiamin synthesis. In Saccharomyces cerevisiae, Urm1 and Uba4 function as part of a ubl protein conjugation system, though they have sequence homology to bacterial sulfur-transfer enzymes and the ability to function in sulfur transfer.
